Cardiolipin Biosynthesis CL(a-13:0/14:0/i-18:0/25:0) (SMP0230838)

Organism: Homo sapiens
Category: Metabolite Pathway / Metabolic

Summary
Cardiolipin (CL) is an important component of the inner mitochondrial membrane where it constitutes about 20% of the total lipid composition. It is essential for the optimal function of numerous enzymes that are involved in mitochondrial energy metabolism (Wikipedia). Cardiolipin biosynthesis occurs mainly in the mitochondria, but there also exists an alternative synthesis route for CDP-diacylglycerol that takes place in the endoplasmic reticulum. This second route may supplement this pathway. All membrane-localized enzymes are coloured dark green in the image. First, dihydroxyacetone phosphate (or glycerone phosphate) from glycolysis is used by the cytosolic enzyme glycerol-3-phosphate dehydrogenase [NAD(+)] to synthesize sn-glycerol 3-phosphate. Second, the mitochondrial outer membrane enzyme glycerol-3-phosphate acyltransferase esterifies an acyl-group to the sn-1 position of sn-glycerol 3-phosphate to form 1-acyl-sn-glycerol 3-phosphate (lysophosphatidic acid or LPA). Third, the enzyme 1-acyl-sn-glycerol-3-phosphate acyltransferase converts LPA into phosphatidic acid (PA or 1,2-diacyl-sn-glycerol 3-phosphate) by esterifying an acyl-group to the sn-2 position of the glycerol backbone. PA is then transferred to the inner mitochondrial membrane to continue cardiolipin synthesis. Fourth, magnesium-dependent phosphatidate cytidylyltransferase catalyzes the conversion of PA into CDP-diacylglycerol. Fifth, CDP-diacylglycerol--glycerol-3-phosphate 3-phosphatidyltransferase synthesizes phosphatidylglycerophosphate (PGP). Sixth, phosphatidylglycerophosphatase and protein-tyrosine phosphatase dephosphorylates PGP to form phosphatidylglycerol (PG). Last, cardiolipin synthase catalyzes the synthesis of cardiolipin by transferring a phosphatidyl group from a second CDP-diacylglycerol to PG. It requires a divalent metal cation cofactor.

Reactions among these elements
1. Dihydroxyacetone phosphate + NADH => Glycerol 3-phosphate + NAD; catalyst: Glycerol-3-phosphate dehydrogenase [NAD(+)], cytoplasmic (GPD1)
2. Anteisotridecanoyl-CoA + Glycerol 3-phosphate => Coenzyme A + LysoPA(a-13:0/0:0); catalyst: Glycerol-3-phosphate acyltransferase (GPAM)

Proteins
Glycerol-3-phosphate dehydrogenase [NAD(+)], cytoplasmic (GPD1, P21695); 1-Acyl-sn-glycerol-3-phosphate acyltransferase epsilon (AGPAT5, Q9NUQ2); Phosphatidate cytidylyltransferase 2 (CDS2, O95674); CDP-diacylglycerol--glycerol-3-phosphate 3-phosphatidyltransferase, mitochondrial (PGS1, Q32NB8); Phosphatidylglycerophosphatase and protein-tyrosine phosphatase 1 (PTPMT1, Q8WUK0); Cardiolipin synthase (CRLS1, Q9UJA2); Glycerol-3-phosphate acyltransferase

Genes in the diagram
GPAM

Metabolites
Anteisotridecanoyl-CoA; Coenzyme A; Cytidine monophosphate; Cytidine triphosphate; Dihydroxyacetone phosphate; Glycerol 3-phosphate; Hydrogen Ion; LysoPA(a-13:0/0:0); NAD; NADH; PG(16:0/16:0); Phosphate; Pyrophosphate; Tetradecanoyl-CoA ; Water

References
PMID 16678169, PMID 21173190, PMID 22409430, PMID 16460752, PMID 24549054, PMID 7772607, PMID 14702039, PMID 17974005